V (opencobra/cobratoolbox): Urea cycle/amino group metabolism
Organism: Homo sapiens
20 reactions and 18 genes.

reaction | equation | compartment | EC | gene rule | PMID
ARGN: arginase | L-Arginine + H2O → Ornithine + Urea | cytosol | 3.5.3.1 | ARG1 | -
GLYAMDTRc: glycine amidinotransferase (c) | L-Arginine + Glycine ⇌ Guanidinoacetate + Ornithine | cytosol | 2.1.4.1 | GATM | -
GACMTRc: guanidinoacetate N-methyltransferase (c) | S-Adenosyl-L-methionine + Guanidinoacetate ⇌ S-Adenosyl-L-homocysteine + Creatine + H+ | cytosol | 2.1.1.2 | (GAMT) or (GAMT) | -
CKc: ATP Creatine kinase (c) | ATP + Creatine ⇌ ADP + Phosphocreatine | cytosol | 2.7.3.2 | (CKB) or (CKM) and (CKB) or (CKM) | -
CREATtmdiffir: Creatine transport to/from mitochondria via diffusion | Creatine [cytosol] → Creatine [mitochondrion] | several | - | - | -
CK: ATP Creatine kinase | ATP + Creatine ⇌ ADP + Phosphocreatine | mitochondrion | 2.7.3.2 | (CKMT1B) or (CKMT2) | -
PCREATtmdiffir: Phosphocreatine transport to/from mitochondria via diffusion | Phosphocreatine [mitochondrion] → Phosphocreatine [cytosol] | several | - | - | -
ORNDC: Ornithine Decarboxylase | H+ + Ornithine → CO2 + Putrescine | cytosol | 4.1.1.17 | ODC1 | -
SPMS: spermidine synthase | S-Adenosylmethioninamine + Putrescine → 5-Methylthioadenosine + H+ + Spermidine | cytosol | 2.5.1.16 | SRM | -
SPRMS: spermine synthase | S-Adenosylmethioninamine + Spermidine → 5-Methylthioadenosine + H+ + Spermine | cytosol | 2.5.1.16, 2.5.1.22 | SMS | -
UREAtm: Urea transport via diffusion | Urea [cytosol] ⇌ Urea [mitochondrion] | several | - | AQP9 | -
ARGNm: arginase (m) | L-Arginine + H2O → Ornithine + Urea | mitochondrion | 3.5.3.1 | ARG2 | -
OCBTm: ornithine carbamoyltransferase, irreversible | Carbamoyl phosphate + Ornithine → L-Citrulline + H+ + Phosphate | mitochondrion | 2.1.3.3 | OTC | -
ORNTArm: ornithine transaminase reversible (m) | 2-Oxoglutarate + Ornithine ⇌ L-Glutamate 5-semialdehyde + L-Glutamate | mitochondrion | 2.6.1.13 | OAT | -
GLU5Km: glutamate 5-kinase (m) | ATP + L-Glutamate → ADP + L-Glutamate 5-phosphate | mitochondrion | 2.7.2.11 | ALDH18A1 | -
G5SDym: glutamate-5-semialdehyde dehydrogenase (m) | L-Glutamate 5-phosphate + H+ + NADPH → L-Glutamate 5-semialdehyde + NADP+ + Phosphate | mitochondrion | 1.2.1.41 | ALDH18A1 | -
HCO3Em: HCO3 equilibration reaction | CO2 + H2O ⇌ H+ + Bicarbonate | mitochondrion | 4.2.1.1 | - | -
P5CR: pyrroline-5-carboxylate reductase | 1-Pyrroline-5-carboxylate + 2 H+ + NADPH → NADP+ + L-Proline | cytosol | 1.5.1.2 | (PYCR2) or (PYCR3) | -
P5CRx: pyrroline-5-carboxylate reductase | 1-Pyrroline-5-carboxylate + 2 H+ + NADH → NAD+ + L-Proline | cytosol | 1.5.1.2, 1.5.99.8 | (PYCR2) or (PYCR3) | -
SARDHm: Sarcosine dehydrogenase (m) | FAD + Sarcosine + 5,6,7,8-Tetrahydrofolate → FADH2 + Glycine + 5,10-Methylenetetrahydrofolate | mitochondrion | - | SARDH | -